# Cardiolipin Biosynthesis CL(18:4(6Z,9Z,12Z,15Z)/20:4(5Z,8Z,11Z,14Z)/22:6(4Z,7Z,10Z,13Z,16Z,19Z)/20:3(11Z,14Z,17Z)) (SMP0660811)

Organism: Rattus norvegicus
Category: Metabolite Pathway / Metabolic

## Description
Cardiolipin (CL) is an important component of the inner mitochondrial membrane where it constitutes about 20% of the total lipid composition. It is essential for the optimal function of numerous enzymes that are involved in mitochondrial energy metabolism (Wikipedia). Cardiolipin biosynthesis occurs mainly in the mitochondria, but there also exists an alternative synthesis route for CDP-diacylglycerol that takes place in the endoplasmic reticulum. This second route may supplement this pathway. All membrane-localized enzymes are coloured dark green in the image. First, dihydroxyacetone phosphate (or glycerone phosphate) from glycolysis is used by the cytosolic enzyme glycerol-3-phosphate dehydrogenase [NAD(+)] to synthesize sn-glycerol 3-phosphate. Second, the mitochondrial outer membrane enzyme glycerol-3-phosphate acyltransferase esterifies an acyl-group to the sn-1 position of sn-glycerol 3-phosphate to form 1-acyl-sn-glycerol 3-phosphate (lysophosphatidic acid or LPA). Third, the enzyme 1-acyl-sn-glycerol-3-phosphate acyltransferase converts LPA into phosphatidic acid (PA or 1,2-diacyl-sn-glycerol 3-phosphate) by esterifying an acyl-group to the sn-2 position of the glycerol backbone. PA is then transferred to the inner mitochondrial membrane to continue cardiolipin synthesis. Fourth, magnesium-dependent phosphatidate cytidylyltransferase catalyzes the conversion of PA into CDP-diacylglycerol. Fifth, CDP-diacylglycerol--glycerol-3-phosphate 3-phosphatidyltransferase synthesizes phosphatidylglycerophosphate (PGP). Sixth, phosphatidylglycerophosphatase and protein-tyrosine phosphatase dephosphorylates PGP to form phosphatidylglycerol (PG). Last, cardiolipin synthase catalyzes the synthesis of cardiolipin by transferring a phosphatidyl group from a second CDP-diacylglycerol to PG. It requires a divalent metal cation cofactor.

## References
PMID 15057822, PMID 22673903, PMID 15489334, PMID 15632090